One subsystem of EMBL GEMs Christensenella massiliensis Marseille P2438, a genome-scale metabolic model of Christensenella massiliensis Marseille P2438: 3 reactions and 1 gene.
The model file names no subsystems; reactions are grouped by the subsystem or pathway that their identifiers have in BiGG, VMH, KEGG or MetaCyc, so a group may be only a fragment of its pathway.

reaction | equation | compartment | EC | gene rule | PMID
Fatty acid  CoA ligase  hexadecanoate | ATP + Coenzyme A + Hexadecanoate (n-C16:0) => AMP + Palmitoyl-CoA (n-C16:0CoA) + Diphosphate | cytosol | 6.2.1.3 | WP_079547227.1 | -
Fatty acid  CoA ligase  hexadecenoate | ATP + Coenzyme A + Hexadecenoate (n-C16:1) => AMP + Hexadecenoyl-CoA (n-C16:1CoA) + Diphosphate | cytosol | - | WP_079547227.1 | -
Fatty acid  CoA ligase  octadecenoate | ATP + Coenzyme A + Octadecenoate (n-C18:1) => AMP + Octadecenoyl-CoA (n-C18:1CoA) + Diphosphate | cytosol | - | WP_079547227.1 | -

Subsystem: Fatty acid activation